Folate metabolism in Streptococcus mutans 3SN1
Subsystem of AGORA2 Streptococcus mutans 3SN1, a genome-scale metabolic model of Streptococcus mutans 3SN1, version 2.01. It holds 26 reactions and 29 genes.

- chorismate + L-glutamine → 4-amino-4-deoxychorismate + L-glutamate in the cytosol. 4-amino-4-deoxychorismate synthase (EC 2.6.1.85), encoded by 857149.3.232_21.peg.
- 5-formyltetrahydrofolate(2-) + L-glutamate ⇌ H+ + N-Formyl-L-glutamate + 5,6,7,8-Tetrahydrofolate in the cytosol. 5-Formyltetrahydrofolate:L-glutamate N-formiminotransferase, encoded by SMU26_RS00895 or WP_002272851.1.
- 7,8-Dihydrofolate + H+ + NADPH ⇌ NADP+ + 5,6,7,8-Tetrahydrofolate in the cytosol. Dihydrofolate Reductase (EC 1.5.1.3), encoded by 857149.3.1034_12.peg.
- ATP + L-glutamate + 5,6,7,8-Tetrahydrofolate → ADP + H+ + phosphate + Tetrahydrofolyl-[Glu](2) in the cytosol. TetrahydrofolateL-glutamate gamma-ligase (ADP-forming) (EC 6.3.2.17), encoded by 857149.3.1017_11_19.peg or 857149.3.1110_11_19.peg.
- ATP + Formate + 5,6,7,8-Tetrahydrofolate → 10-Formyltetrahydrofolate + ADP + phosphate in the cytosol. Formate-Tetrahydrofolate Ligase (EC 6.3.2.17), encoded by WP_002273343.1 or SMU26_RS07160.
- 10-Formyltetrahydrofolate + ATP + 4 L-glutamate → 10-formyltetrahydrofolate-[Glu](5) + ADP + 3 H2O + H+ + phosphate in the cytosol. Folylpolyglutamate Synthetase (10Fthf) (EC 6.3.2.17), encoded by (SMU26_RS05015 or SMU26_RS05470) and (SMU26_RS05470 or SMU26_RS05015 or WP_002273161.1).
- H2O + 5,10-Methenyltetrahydrofolate ⇌ 10-Formyltetrahydrofolate + H+ in the cytosol. Methenyltetrahydrofolate Cyclohydrolase (EC 3.5.4.9), encoded by (WP_002273343.1 or SMU26_RS07160) or (SMU26_RS09270 and SMU26_RS09270).
- 5-Formiminotetrahydrofolate + L-glutamate ⇌ N-Formimidoyl-L-glutamate + H+ + 5,6,7,8-Tetrahydrofolate in the cytosol. Glutamate formiminotransferase (EC 2.1.2.5) @ Glutamate formyltransferase, encoded by WP_002272851.1 or SMU26_RS00895.
- Glycine + NAD+ + 5,6,7,8-Tetrahydrofolate → CO2 + 5,10-Methylenetetrahydrofolate + NADH + Ammonium in the cytosol. Glycine Cleavage System (EC 2.1.2.10), encoded by SMU26_RS07730 or WP_002273392.1.
- 5-Methyltetrahydrofolate + NADP+ ⇌ 2 H+ + 5,10-Methylenetetrahydrofolate + NADPH in the cytosol. methylenetetrahydrofolate reductase NADPH2 (EC 1.5.1.20), encoded by SMU26_RS06340.
- 5,10-Methylenetetrahydrofolate + NADP+ ⇌ 5,10-Methenyltetrahydrofolate + NADPH in the cytosol. Methylenetetrahydrofolate Dehydrogenase (NADP) (EC 1.5.1.5), encoded by SMU26_RS09270 and SMU26_RS09270.
- 5-formyltetrahydrofolate(2-) + H+ ⇌ H2O + 5,10-Methenyltetrahydrofolate in the cytosol. aminomethyltransferase, encoded by SMU26_RS07730 or WP_002273392.1.
- N2-Formyl-N1-(5-phospho-D-ribosyl)glycinamide + 2 H+ + 5,6,7,8-Tetrahydrofolate ⇌ N1-(5-Phospho-D-ribosyl)glycinamide + H2O + 5,10-Methenyltetrahydrofolate in the cytosol. rxn03005, encoded by SMU26_RS07730 or WP_002273392.1.
- ATP + Dihydropteroate + L-glutamate → ADP + 7,8-Dihydrofolate + H+ + phosphate in the cytosol. dihydrofolate synthase (EC 6.3.2.12), encoded by 857149.3.1017_11_19.peg or 857149.3.1110_11_19.peg.
- 7,8-Dihydrofolate + NADP+ ⇌ Folate + NADPH in the cytosol. dihydrofolate reductase (EC 1.5.1.3), encoded by SMU26_RS05100 or I6L88_RS04590 [WP_002262814.1].
- 7,8-dihydroneopterin 3-triphosphate(4-) + 3 H2O → Dihydroneopterin + 2 H+ + 3 phosphate in the cytosol. alkaline phosphatase (Dihydroneopterin) (EC 3.1.3.1), encoded by I6L88_RS05345 [WP_002267402.1].
- Dihydroneopterin → 2-Amino-4-hydroxy-6-hydroxymethyl-7,8-dihydropteridine + glycolaldehyde in the cytosol. dihydroneopterin aldolase (EC 4.1.2.25), encoded by 857149.3.1014_7.peg.
- 2-Amino-4-hydroxy-6-hydroxymethyl-7,8-dihydropteridine + 4-Aminobenzoate → Dihydropteroate + H2O in the cytosol. dihydropteroate synthase (EC 2.5.1.15), encoded by (WP_002273160.1 or SMU26_RS05005) or aroA [WP_002267407.1].
- 2-Amino-4-hydroxy-6-hydroxymethyl-7,8-dihydropteridine + ATP → 2-Amino-4-hydroxy-6-hydroxymethyl-7,8-dihydropteridine diphosphate + AMP + H+ in the cytosol. 2-amino-4-hydroxy-6-hydroxymethyldihydropteridine diphosphokinase (EC 2.7.6.3), encoded by 857149.3.1013.peg.
- 2-Amino-4-hydroxy-6-hydroxymethyl-7,8-dihydropteridine diphosphate + 4-Aminobenzoate → Dihydropteroate + Diphosphate in the cytosol. dihydropteroate synthase (EC 2.5.1.15), encoded by 857149.3.1015.peg.
- meso-2,6-Diaminoheptanedioate + H2O + NADP+ ⇌ H+ + L-2-Amino-6-oxopimelate + NADPH + Ammonium in the cytosol. Meso-diaminopimelate D-dehydrogenase (EC 1.4.1.16), encoded by 857149.3.556.peg.
- 5-formyltetrahydrofolate(2-) + ATP → ADP + 5,10-Methenyltetrahydrofolate + phosphate in the cytosol. 5-Formethyltetrahydrofolate Cyclo-Ligase (EC 6.3.3.2), encoded by (SMU26_RS09540 or I6L88_RS07430 [WP_002277594.1]) or WP_002264101.1.
- GTP + H2O → Formamidopyrimidine nucleoside triphosphate in the cytosol. GTP 7, 8-8, 9-Dihydrolase (EC 3.5.4.16), encoded by SMU26_RS05010.
- Formamidopyrimidine nucleoside triphosphate + H2O → 2,5-Diaminopyrimidine nucleoside triphosphate + Formate + H+ in the cytosol. Formamidopyrimidine Nucleoside Triphosphate 7, 8-8, 9-Dihydrolase (EC 3.5.4.16), encoded by SMU26_RS05010.
- 2,5-Diaminopyrimidine nucleoside triphosphate → 2,5-Diamino-6-(5-triphosphoryl-3,4-trihydroxy-2-oxopentyl)- amino-4-oxopyrimidine in the cytosol. GTP 7, 8-8, 9-Dihydrolase (EC 3.5.4.16), encoded by SMU26_RS05010.
- 7,8-dihydroneopterin 3-triphosphate(4-) + H2O → 2,5-Diamino-6-(5-triphosphoryl-3,4-trihydroxy-2-oxopentyl)- amino-4-oxopyrimidine in the cytosol. 2-Amino-4-Hydroxy-6- (Erythro-1, 2, 3-Trihydroxypropyl) Dihydropteridine Triphosphate 7, 8-8, 9-Dihydrolase (EC 3.5.4.16), encoded by SMU26_RS05010.